Pentose phosphate pathway in Streptococcus dysgalactiae subsp equisimilis ATCC 12394
Subsystem of AGORA2 Streptococcus dysgalactiae subsp equisimilis ATCC 12394, a genome-scale metabolic model of Streptococcus dysgalactiae subsp equisimilis ATCC 12394, version 2.01. It holds 16 reactions and 26 genes.

1. 5-dehydro-D-gluconate reductase, EC 1.1.1.69
   5-Dehydro-D-gluconate + H+ + NADPH <-> D-gluconate + NADP+  (cytosol)
   Genes: WP_003061113.1

2. Deoxyribokinase, EC 2.7.1.15
   ATP + 2-deoxy-D-ribose -> 2-deoxy-D-ribose 5-phosphate(2-) + ADP + H+  (cytosol)
   Genes: SDE12394_RS07610 or WP_003053680.1

3. 2-Deoxy-D-ribose-5-phosphate acetaldehyde-lyase, EC 4.1.2.4
   2-deoxy-D-ribose 5-phosphate(2-) <-> Acetaldehyde + Glyceraldehyde 3-phosphate  (cytosol)
   Genes: SDE12394_RS05625

4. 2-dehydro-3-deoxy-D-gluconate-6-phosphate, EC 4.1.2.14
   2-Dehydro-3-deoxy-D-gluconate 6-phosphate <-> Glyceraldehyde 3-phosphate + Pyruvate  (cytosol)
   Genes: 663954.3.1455_1.peg or 663954.3.691_1.peg

5. Transaldolase, EC 2.2.1.2
   Glyceraldehyde 3-phosphate + Sedoheptulose 7-phosphate <-> D-Erythrose 4-phosphate + D-Fructose 6-phosphate  (cytosol)
   Genes: 663954.3.140_41.peg or 663954.3.1731_41.peg or 663954.3.232_41.peg

6. Sedoheptulose 1,7-bisphosphate D-glyceraldehyde-3-phosphate-lyase, EC 4.1.2.13
   Sedoheptulose 1,7-bisphosphate <-> Dihydroxyacetone phosphate + D-Erythrose 4-phosphate  (cytosol)
   Genes: SDE12394_RS01685

7. Transketolase, EC 2.2.1.1
   D-Erythrose 4-phosphate + D-xylulose 5-phosphate(2-) <-> D-Fructose 6-phosphate + Glyceraldehyde 3-phosphate  (cytosol)
   Genes: 663954.3.1730_42.peg

8. Transketolase, EC 2.2.1.1
   alpha-D-Ribose 5-phosphate + D-xylulose 5-phosphate(2-) <-> Glyceraldehyde 3-phosphate + Sedoheptulose 7-phosphate  (cytosol)
   Genes: 663954.3.1730_42.peg

9. ATPSedoheptulose 7-phosphate 1-phosphotransferase, EC 2.7.1.11
   ATP + Sedoheptulose 7-phosphate -> ADP + H+ + Sedoheptulose 1,7-bisphosphate  (cytosol)
   Genes: (SDE12394_RS05845 or pfkA [WP_003053569.1]) or SDE12394_RS00755

10. 2-Deoxy-D-Ribose 1-Phosphate 1, 5-Phosphomutase Ec:5.4.2.7
   2-Deoxy-D-ribose 1-phosphate <-> 2-deoxy-D-ribose 5-phosphate(2-)  (cytosol)
   Genes: SDE12394_RS06010 or WP_003053717.1

11. ATP:Sedoheptulose 1-Phosphotransferase, EC 2.7.1.3
   Sedoheptulose + ATP <-> Sedoheptulose 1-phosphate + ADP + H+  (cytosol)
   Genes: SDE12394_RS05640

12. Phosphopentomutase, EC 5.4.2.-, 5.4.2.2, 5.4.2.7
   alpha-D-Ribose 1-phosphate <-> alpha-D-Ribose 5-phosphate  (cytosol)
   Genes: (WP_003053717.1 or SDE12394_RS06010) or SDE12394_RS03500

13. Phosphoribosylpyrophosphate Synthetase, EC 2.7.6.1
   ATP + alpha-D-Ribose 5-phosphate <-> AMP + H+ + 5-Phospho-alpha-D-ribose 1-diphosphate  (cytosol)
   Genes: SDE12394_RS04815 or I6H74_RS01410 [WP_003049033.1] or SDE12394_RS00205

14. Ribose-5-Phosphate Isomerase, EC 5.3.1.6
   alpha-D-Ribose 5-phosphate <-> D-ribulose 5-phosphate(2-)  (cytosol)
   Genes: 663954.3.1242_39.peg

15. Ribulose 5-Phosphate 3-Epimerase, EC 5.1.3.1
   D-ribulose 5-phosphate(2-) <-> D-xylulose 5-phosphate(2-)  (cytosol)
   Genes: (WP_003056076.1 or SDE12394_RS09240) or (SDE12394_RS06400 or I6H74_RS07890 [WP_002990099.1])

16. Ribokinase, EC 2.7.1.15
   ATP + D-ribose -> ADP + H+ + alpha-D-Ribose 5-phosphate  (cytosol)
   Genes: WP_003053680.1 or SDE12394_RS07610